Lysine biosynthesis - Lysobacter sp. FW306-1B-D06B
KEGG pathway lyf00300
Organism: Lysobacter sp. FW306-1B-D06B (Prokaryotes > Bacteria > other Gammaproteobacteria > Lysobacter)
Projected from a reference pathway through KEGG orthologs, so not all of it need apply to this organism.
Only part of this genome's gene assignments is listed here.
Class: Metabolism > Amino acid metabolism

## Reactions
- L-Aspartate => 4-Phospho-L-aspartate. ATP + L-Aspartate <=> ADP + 4-Phospho-L-aspartate (R00480, EC 2.7.2.4). Catalysed by bifunctional aspartokinase / homoserine dehydrogenase 1: thrA (AAFF32_00155).
- (2S,4S)-4-Hydroxy-2,3,4,5-tetrahydrodipicolinate => 2,3,4,5-Tetrahydrodipicolinate. 2,3,4,5-Tetrahydrodipicolinate + NAD+ + H2O <=> (2S,4S)-4-Hydroxy-2,3,4,5-tetrahydrodipicolinate + NADH + H+ (R04198, EC 1.17.1.8). Catalysed by 4-hydroxy-tetrahydrodipicolinate reductase: dapB (AAFF32_14005).
- (2S,4S)-4-Hydroxy-2,3,4,5-tetrahydrodipicolinate => 2,3,4,5-Tetrahydrodipicolinate. 2,3,4,5-Tetrahydrodipicolinate + NADP+ + H2O <=> (2S,4S)-4-Hydroxy-2,3,4,5-tetrahydrodipicolinate + NADPH + H+ (R04199, EC 1.17.1.8). Catalysed by 4-hydroxy-tetrahydrodipicolinate reductase: dapB.
- 2,3,4,5-Tetrahydrodipicolinate => N-Succinyl-2-L-amino-6-oxoheptanedioate. Succinyl-CoA + 2,3,4,5-Tetrahydrodipicolinate + H2O <=> CoA + N-Succinyl-2-L-amino-6-oxoheptanedioate (R04365, EC 2.3.1.117). Catalysed by 2,3,4,5-tetrahydropyridine-2,6-dicarboxylate N-succinyltransferase: dapD (AAFF32_10480).
- L-Homoserine <=> L-Aspartate 4-semialdehyde. L-Homoserine + NAD+ <=> L-Aspartate 4-semialdehyde + NADH + H+ (R01773, EC 1.1.1.3). Catalysed by bifunctional aspartokinase / homoserine dehydrogenase 1: thrA.
- L-Homoserine <=> L-Aspartate 4-semialdehyde. L-Homoserine + NADP+ <=> L-Aspartate 4-semialdehyde + NADPH + H+ (R01775, EC 1.1.1.3). Catalysed by bifunctional aspartokinase / homoserine dehydrogenase 1: thrA.
